Carbohydrate Metabolism in an organism or community that the file does not name
Subsystem of iAI558 (Fxe/biomodels), a genome-scale metabolic model of an organism or community that the file does not name. It holds 15 reactions and 13 genes.

- Uridine-triphosphate + alpha-D-galactose-1-phosphate ⇌ Pyrophosphate + UDPgalactose in the cytoplasm. UTP:alpha-D-hexose-1-phosphate uridylyltransferase (EC 2.7.7.10), encoded by Moth_1935.
- UDP-alpha-D-glucose ⇌ UDPgalactose in the cytoplasm. UDPglucose 4-epimerase (EC 5.1.3.2), encoded by (Moth_0673) or (Moth_0751).
- Uridine-triphosphate + D-Glucose1-phosphate ⇌ Pyrophosphate + UDP-alpha-D-glucose in the cytoplasm. UTP:alpha-D-glucose-1-phosphate uridylyltransferase (EC 2.7.7.9), encoded by Moth_1369.
- Adenosine-5'-triphosphate + Glyceric-acid ⇌ Adenosine-5'-diphosphate + DL-Glycerate-3-phosphate in the cytoplasm. ATP:(R)-glycerate 3-phosphotransferase (EC 2.7.1.31), encoded by Moth_0404.
- Adenosine-5'-triphosphate + H+ + Propionate-(n-C3:0) ⇌ Adenosine-5'-diphosphate + Propionyl-phosphate in the cytoplasm. Propionate kinase (EC 2.7.2.1), encoded by Moth_0940.
- D-Tagatose-1,6-biphosphate ⇌ Glyceraldehyde-3-phosphate + dihydroxy-acetone-phosphate in the cytoplasm. D-Tagatose 1,6-bisphosphate triosephosphate lyase (EC 4.1.2.40), encoded by Moth_0609.
- fructose-1-phosphate ⇌ dihydroxy-acetone-phosphate + D-Glyceraldehyde in the cytoplasm. D-Fructose 1-phosphate D-glyceraldehyde-3-phosphate-lyase (EC 4.1.2.13), encoded by Moth_2404.
- Sedoheptulose-1,7-bisphosphate ⇌ D-Erythrose4-phosphate + dihydroxy-acetone-phosphate in the cytoplasm. Sedoheptulose 1,7-bisphosphate D-glyceraldehyde-3-phosphate-lyase (EC 4.1.2.13), encoded by Moth_2404.
- Adenosine-5'-triphosphate + CoenzymeA + H+ + Acetate → Adenosine-5'-phosphate + Acetyl-coenzyme A + Pyrophosphate in the cytoplasm. Acetate:CoA ligase (AMP-forming) (EC 6.2.1.1), encoded by Moth_2170.
- Nicotinamideadeninedinucleotide + Hydroxyacetic-acid ⇌ H+ + Nicotinamideadeninedinucleotide-reduced + Glyoxylic acid in the cytoplasm. Glycolate:NAD+ oxidoreductase (EC 1.1.1.26), encoded by Moth_1954.
- Nicotinamideadeninedinucleotidephosphate + Hydroxyacetic-acid ⇌ Nicotinamideadeninedinucleotidephosphate-reduced + H+ + Glyoxylic acid in the cytoplasm. Glycolate:NADP+ oxidoreductase (EC 1.1.1.79), encoded by Moth_1954.
- Nicotinamideadeninedinucleotidephosphate + Glyceric-acid ⇌ Nicotinamideadeninedinucleotidephosphate-reduced + H+ + 3-Hydroxypyruvic-acid in the cytoplasm. D-Glycerate:NADP+ 2-oxidoreductase (EC 1.1.1.79), encoded by Moth_1954.
- Nicotinamideadeninedinucleotide + Glyceric-acid ⇌ H+ + Nicotinamideadeninedinucleotide-reduced + 3-Hydroxypyruvic-acid in the cytoplasm. D-Glycerate:NADP+ 2-oxidoreductase (EC 1.1.1.26), encoded by Moth_1954.
- dioxygen + Hydroxyacetic-acid → Hydrogenperoxide + Glyoxylic acid in the cytoplasm. (S)-2-Hydroxy-acid:oxygen 2-oxidoreductase (EC 1.1.3.15), encoded by Moth_0037 and Moth_2307.
- CoenzymeA + Pyroracemic-acid → Acetyl-coenzyme A + Formate in the cytoplasm. pyruvate formate lyase (EC 2.3.1.54), encoded by Moth_0877.

Genes: Moth_1935, Moth_1369, Moth_0404, Moth_0940, Moth_0609, Moth_0673, Moth_0751, Moth_2170, Moth_2404, Moth_1954, Moth_0037, Moth_2307, Moth_0877